AGORA2 Staphylococcus epidermidis VCU127: Methionine and cysteine metabolism
Organism: Staphylococcus epidermidis VCU127
24 reactions and 33 genes.

reaction | equation | compartment | EC | gene rule | PMID
Methyltransferase | 5 Methyltetrahydropteroyltri L glutamate + S-Adenosyl-L-homocysteine + proton <=> S-Adenosyl-L-methionine + Tetrahydropteroyltri L glutamate | cytosol | 2.1.1.- | SEVCU127_RS10720 or metE [WP_002437223.1] | -
S-adenosyl-L-methionine:S-adenosyl-L-methionine 3-amino-3-carboxypropyltransferase | 3 S-Adenosyl-L-methionine <=> 3 5-Methylthioadenosine + 4 proton + Nicotianamine | cytosol | - | cysK [WP_001832242.1] or EQW00_RS11645 [WP_001829369.1] or SEVCU127_RS09170 | -
Adenosylhomocysteinase | S-Adenosyl-L-homocysteine + Water <=> Adenosine + L-homocysteine | cytosol | 3.3.1.1 | EQW00_RS04715 [WP_002457081.1] | -
Cystathionine Beta-Synthase | L-homocysteine + L-serine => L-cystathionine + Water | cytosol | 4.2.1.22 | 904343.3.147_8.peg or 904343.3.411_5.peg | -
Cystathionine G-Lyase | L-cystathionine + Water => 2-Oxobutanoate + L-cysteine + Ammonium | cytosol | 4.4.1.1 | SEVCU127_RS10470 | -
O-succinylhomoserine lyase (elimination), reversible | Water + O-Succinyl-L-homoserine <=> 2-Oxobutanoate + proton + Ammonium + Succinate | cytosol | 4.2.99.9 | EQW00_RS11935 [WP_002486191.1] or EQW00_RS11640 [WP_001829386.1] or SEVCU127_RS10705 | -
O-succinylhomoserine lyase reversible | L-cysteine + O-Succinyl-L-homoserine <=> L-cystathionine + proton + Succinate | cytosol | 4.2.99.9 | EQW00_RS11935 [WP_002486191.1] or EQW00_RS11640 [WP_001829386.1] or SEVCU127_RS10705 | -
Cysteine Desulfhydrase | L-cysteine + Water => Hydrogen sulfide + Ammonium + Pyruvate | cytosol | 4.4.1.1 | SEVCU127_RS10470 or (SEVCU127_RS10710 or metC [WP_002437219.1]) | -
cysteine synthase | O-Acetyl-L-serine + Hydrogen sulfide => Acetate + L-cysteine + proton | cytosol | 2.5.1.47 | 904343.3.147_8.peg or 904343.3.411_5.peg | -
cysteine synthase (Thiosulfate) | O-Acetyl-L-serine + Reduced thioredoxin + thiosulfate(2-) <=> Acetate + L-cysteine + proton + Sulfite + Oxidized thioredoxin | cytosol | 2.5.1.47 | cysK [WP_001832242.1] or EQW00_RS11645 [WP_001829369.1] or SEVCU127_RS09170 | -
O-Acetyl-L-homoserine succinate-lyase (adding cysteine) | O-Acetyl-L-homoserine + L-cysteine => Acetate + L-cystathionine + proton | cytosol | 2.5.1.48 | 904343.3.96.peg | -
3-Mercaptopyruvate:Cyanide Sulfurtransferase | 3-mercaptopyruvate + Sulfite => Pyruvate + thiosulfate(2-) | cytosol | 2.8.1.2 | SEVCU127_RS01285 or bioB [WP_001830464.1] | -
3-sulfolactate bisulfite-lyase | 3-Sulfolactate <=> proton + Pyruvate + Sulfite | cytosol | - | EQW00_RS07195 [WP_002456519.1] | -
L-methionine-S-oxide reductase, reversible | L-Methionine Sulfoxide + Reduced thioredoxin <=> Water + L-methionine + Oxidized thioredoxin | cytosol | 1.8.4.13, 1.8.4.14 | SEVCU127_RS05610 or SEVCU127_RS07390 | -
Methionine Adenosyltransferase | ATP + Water + L-methionine => S-Adenosyl-L-methionine + hydrogenphosphate + Diphosphate | cytosol | 2.5.1.6 | SEVCU127_RS10990 | -
5 methyltetrahydropteroyltriglutamate homocysteine S methyltransferase | 5 Methyltetrahydropteroyltri L glutamate + L-homocysteine => L-methionine + Tetrahydropteroyltri L glutamate | cytosol | 2.1.1.14 | 904343.3.93_18.peg | -
S-adenosylhomocysteine nucleosidase reversible | S-Adenosyl-L-homocysteine + Water <=> Adenine + S-Ribosyl-L-homocysteine | cytosol | 3.2.2.9 | SEVCU127_RS04410 and SEVCU127_RS04410 | -
S-ribosylhomocysteine cleavage enzyme | S-Ribosyl-L-homocysteine => 4,5-dihydroxy-2,3-pentanedione + L-homocysteine | cytosol | 4.4.1.21 | EQW00_RS04040 [WP_001829929.1] or SEVCU127_RS02020 | -
homoserine O-trans-acetylase | Acetyl-CoA + L-homoserine <=> O-Acetyl-L-homoserine + Coenzyme A | cytosol | 2.3.1.31 | 904343.3.1063.peg | -
3-Mercaptolactate:NAD+ Oxidoreductase | 3-Mercaptolactate + Nicotinamide adenine dinucleotide <=> proton + 3-mercaptopyruvate + Nicotinamide adenine dinucleotide - reduced | cytosol | 1.1.1.27 | SEVCU127_RS08540 or EQW00_RS01975 [WP_001830650.1] | -
3-Mercaptopyruvate Sulfurtransferase | hydrogen cyanide + 3-mercaptopyruvate => proton + Pyruvate + thiocyanate | cytosol | 2.8.1.2 | SEVCU127_RS01285 or bioB [WP_001830464.1] | -
RE3009C | Phosphoadenosine phosphosulfate + Reduced thioredoxin => 2 proton + adenosine 3,5-bismonophosphate(4-) + Sulfite + Oxidized thioredoxin | cytosol | - | SEVCU127_RS08380 and SEVCU127_RS08380 | -
Serine acetyltransferase (EC 2.3.1.30) | Acetyl-CoA + L-serine => O-Acetyl-L-serine + Coenzyme A | cytosol | 2.3.1.30 | 904343.3.1101_3.peg or 904343.3.1581_1.peg | -
L-Serine Ammonia-Lyase Ec:4.3.1.17 | L-serine => Ammonium + Pyruvate | cytosol | 4.3.1.17 | SEVCU127_RS07260 and SEVCU127_RS07265 | -